KBase model GCF_000523235.1, a genome-scale metabolic model of Nocardia nova SH22a: subsystems with one or two reactions
The model file names no subsystems; reactions are grouped by the subsystem or pathway that their identifiers have in BiGG, VMH, KEGG or MetaCyc, so a group may be only a fragment of its pathway.

1. Isochorismate pyruvate-hydrolase, EC 3.3.2.1
   H2O + Isochorismate -> Pyruvate + 2,3-Dihydroxy-2,3-dihydrobenzoate  (cytosol)
   Genes: NONO_RS28800 and NONO_RS16425
Subsystem: Biosynthesis of siderophore group nonribosomal peptides

1. Sulfate adenyltransferase
   H2O + ATP + GTP + Sulfate <-> Phosphate + PPi + GDP + H+ + APS  (cytosol)
   Genes: NONO_RS28780 and NONO_RS28785 and NONO_RS11465 and NONO_RS11470
2. O3-acetyl-L-serine:thiosulfate 2-amino-2-carboxyethyltransferase (reducing, L-cysteine-forming), EC 2.5.1.47, 2.5.1.49
   H2S2O3 + O-Acetyl-L-serine + trdrd -> Acetate + H+ + Sulfite + L-Cysteine + trdox  (cytosol)
   Genes: NONO_RS15540 and NONO_RS32570
Subsystem: Cysteine Metabolism

1. diphosphate phosphohydrolase, EC 3.6.1.1
   H2O + PPi -> 2 Phosphate + H+  (cytosol)
   Genes: NONO_RS02035
Subsystem: (aminomethyl)phosphonate degradation

1. 5-Oxopent-3-ene-1,2,5-tricarboxylate carboxy-lyase, EC 4.1.1.68
   H+ + 5-Carboxy-2-oxohept-3-enedioate -> CO2 + 2-Hydroxyhepta-2,4-dienedioate  (cytosol)
   Genes: NONO_RS28020
2. rxn02885, EC 5.3.2.M1, 5.3.3.-
   2-Hydroxyhepta-2,4-dienedioate -> 2-Oxohept-3-enedioate  (cytosol)
   Genes: NONO_RS28020
Subsystem: Tyrosine metabolism

1. L-Serine hydro-lyase (adding homocysteine), EC 4.2.1.22
   L-Serine + Homocysteine <-> H2O + Cystathionine  (cytosol)
   Genes: NONO_RS32325
Subsystem: Methionine Metabolism

1. L-gulono-1,4-lactone:oxygen 2-oxidoreductase, EC 1.1.3.8
   O2 + L-Gulonolactone -> H2O2 + L-xylo-Hexulonolactone  (cytosol)
   Genes: NONO_RS31400
2. rxn00449, EC 1.1.3.8
   L-Ascorbate + H+ <-> L-xylo-Hexulonolactone  (cytosol)
   Genes: NONO_RS31400
Subsystem: Ascorbate and aldarate metabolism

1. D-O-Phosphoserine phosphohydrolase, EC 3.1.3.3
   H2O + D-O-Phosphoserine -> Phosphate + D-Serine  (cytosol)
   Genes: NONO_RS16605
Subsystem: Amino acids and related molecules

1. 1-hydroxy-2-naphthoate,NADH:oxygen oxidoreductase (2-hydroxylating, decarboxylating), EC 1.14.13.1, 1.14.13.135
   NADH + O2 + 2 H+ + 1-Hydroxy-2-naphthoate -> H2O + NAD + CO2 + 1,2-Naphthalenediol  (cytosol)
   Genes: NONO_RS31485 and NONO_RS10235 and NONO_RS30535 and NONO_RS21365 and NONO_RS32910 and NONO_RS24760 and NONO_RS06475 and NONO_RS12045
Subsystem: Polycyclic aromatic hydrocarbon degradation

1. H2Ot5
   H2O [cytosol] -> H2O [extracellular space]
Subsystem: Transport, Vacuolar

1. dihydroorotic acid (menaquinone-8), EC 1.3.3.1
   S-Dihydroorotate + Menaquinone 8 -> Orotate + Menaquinol 8  (cytosol)
   Genes: NONO_RS18475
Subsystem: Purine and Pyrimidine Biosynthesis

1. (5-Glutamyl)-peptide:amino-acid 5-glutamyltransferase, EC 2.3.2.2
   L-Glutamate + L-3-Cyanoalanine <-> H2O + gamma-Glutamyl-beta-cyanoalanine  (cytosol)
   Genes: NONO_RS22200
Subsystem: Cyanoamino acid metabolism

1. Precorrin 3A + Oxygen <=> Precorrin 3B
   0.5 O2 + H+ + Precorrin 3A <-> Precorrin 3B  (cytosol)
   Genes: NONO_RS16925
Subsystem: Vitamin B12 metabolism

1. FMNH2:NAD+ oxidoreductase, EC 1.5.1.-, 1.5.1.29, 1.5.1.39
   NADH + FMN + 2 H+ -> NAD + FMNH2  (cytosol)
   Genes: NONO_RS22100
Subsystem: Butirosin and neomycin biosynthesis

1. trans-hexaprenyltranstransferase, EC 2.5.1.-, 2.5.1.30
   Isopentenyldiphosphate + all-trans-Hexaprenyl diphosphate -> PPi + H+ + all-trans-Heptaprenyl diphosphate  (cytosol)
   Genes: NONO_RS34265
Subsystem: Teichoic acid biosynthesis

1. acyl-CoA:sn-glycerol-3-phosphate 1-O-acyltransferase, EC 2.3.1.15
   Glycerol-3-phosphate + strcoa -> CoA + 1-octadecanoyl-sn-glycerol 3-phosphate  (cytosol)
   Genes: NONO_RS03375
Subsystem: superpathway of phospholipid biosynthesis I (bacteria)

1. Undecaprenyl-diphospho-N-acetylmuramoyl-(N-acetylglucosamine)-, EC 6.3.1.2
   ATP + NH3 + Undecaprenyl-diphospho-N-acetylmuramoyl-(N-acetylglucosamine)-L-alanyl-D-glutamyl-L-lysyl-D-alanyl-D-alanine -> ADP + Phosphate + H+ + Undecaprenyl-diphospho-N-acetylmuramoyl-(N-acetylglucosamine)-L-alanyl-D-glutaminyl-L-lysyl-D-alanyl-D-alanine  (cytosol)
   Genes: NONO_RS10735 and NONO_RS10820 and NONO_RS24510
Subsystem: Peptidoglycan Metabolism

1. Acylamide aminohydrolase, EC 3.5.1.4
   H2O + Benzamide -> NH3 + Benzoate  (cytosol)
   Genes: NONO_RS11255 and NONO_RS31360
Subsystem: Aminobenzoate degradation

1. FE3t4
   fe3 [extracellular space] -> fe3 [cytosol]
   Genes: NONO_RS27465 and NONO_RS15515 and NONO_RS15510
2. Potassium uptake, EC 1.A.1.-.-
   K+ [extracellular space] <-> K+ [cytosol]
   Genes: NONO_RS11045 and NONO_RS08355
Subsystem: Transport, Outer Membrane Porin

1. Superoxide:superoxide oxidoreductase, EC 1.15.1.1
   2 H+ + 2 O2- -> O2 + H2O2  (cytosol)
   Genes: NONO_RS35255
Subsystem: superoxide radicals degradation

1. GTP 7,8-8,9-dihydrolase, EC 3.5.4.16
   H2O + GTP -> Formate + H+ + 7,8-Dihydroneopterin 3'-triphosphate  (cytosol)
   Genes: NONO_RS02105 and NONO_RS17975
2. 1,4-dihydroxy-2-naphthoate octaprenyltransferase, EC 2.5.1.74
   1-4-Dihydroxy-2-naphthoate + Farnesylfarnesylgeraniol -> CO2 + PPi + 2-Demethylmenaquinol 8  (cytosol)
Subsystem: superpathway of chorismate metabolism

1. FAD-dependent malate dehydrogenase, EC 1.1.5.4, 1.1.99.16
   L-Malate + Ubiquinone-8 -> Oxaloacetate + Ubiquinol-8  (cytosol)
   Genes: NONO_RS32275 and NONO_RS27250
Subsystem: TCA cycle VII (acetate-producers)

1. 6-Amino-2-oxohexanoate cyclation
   2-Oxo-6-aminocaproate -> H2O + H+ + delta1-Piperideine-2-carboxylate  (cytosol)
2. Butanoyl-CoA:(acceptor) 2,3-oxidoreductase, EC 1.3.1.44, 1.3.8.1
   NADH + H+ + Crotonyl-CoA -> NAD + Butyryl-CoA  (cytosol)
   Genes: (NONO_RS21005 and NONO_RS21270 and NONO_RS21295 and NONO_RS14100) or (NONO_RS11500 and NONO_RS03225 and NONO_RS15155 and NONO_RS35375 and NONO_RS02350 and NONO_RS16540 and NONO_RS02515 and NONO_RS20640 and NONO_RS15605 and NONO_RS02505 and NONO_RS25150 and NONO_RS17805 and NONO_RS03335 and NONO_RS17705 and NONO_RS32470 and NONO_RS20645 and NONO_RS05785 and NONO_RS02715 and NONO_RS18975 and NONO_RS15590 and NONO_RS14755 and NONO_RS15450 and NONO_RS02355 and NONO_RS13675 and NONO_RS02510 and NONO_RS18900 and NONO_RS16325 and NONO_RS21090 and NONO_RS05440 and NONO_RS14750 and NONO_RS21335 and NONO_RS20145 and NONO_RS21860 and NONO_RS26585 and NONO_RS23860 and NONO_RS02250 and NONO_RS21780 and NONO_RS17800)
Subsystem: Lysine degradation

1. dTDP-4-amino-4,6-dideoxy-D-glucose:2-oxoglutarate aminotransferase, EC 2.6.1.33
   2-Oxoglutarate + dTDP-4-amino-4,6-dideoxy-D-glucose <-> L-Glutamate + dTDP-4-oxo-6-deoxy-D-glucose  (cytosol)
   Genes: NONO_RS12705
Subsystem: Polyketide sugar unit biosynthesis

1. salicylate,NADH:oxygen oxidoreductase (1-hydroxylating, decarboxylating), EC 1.14.13.1
   NADH + O2 + 2 H+ + SALC -> H2O + NAD + CO2 + Catechol  (cytosol)
   Genes: NONO_RS31485 and NONO_RS10235 and NONO_RS30535 and NONO_RS21365 and NONO_RS32910 and NONO_RS06475 and NONO_RS24760 and NONO_RS12045
Subsystem: Dioxin degradation

1. NADH dehydrogenase (ubiquinone-8 & 3.5 protons), EC 1.6.5.3
   NADH [cytosol] + 4.5 H+ [cytosol] + Ubiquinone-8 [cytosol] <-> NAD [cytosol] + 3.5 H+ [extracellular space] + Ubiquinol-8 [cytosol]
   Genes: NONO_RS20585 or (NONO_RS19725 and NONO_RS19745 and NONO_RS19720 and NONO_RS19710 and NONO_RS19735 and NONO_RS19730 and NONO_RS19705 and NONO_RS19715 and NONO_RS19750 and NONO_RS19755 and NONO_RS19760 and NONO_RS19700 and NONO_RS19740)
Subsystem: Oxidoreduction of electron transfer metabolites

1. heptosyltransferase I (LPS core synthesis), EC 2.4.-.-
   3 H+ + kdo2-lipid a + ADP-L-glycero-D-manno-heptose -> ADP + heptosyl-kdo2-lipidA  (cytosol)
2. heptosyltransferase II (LPS core synthesis), EC 2.-.-.-
   ADP-L-glycero-D-manno-heptose + heptosyl-kdo2-lipidA <-> ADP + heptosyl-heptosyl-kdo2-lipidA  (cytosol)
   Genes: NONO_RS17095
Subsystem: Lipid A-core biosynthesis (E. coli K-12)

1. acyl-CoA dehydrogenase (hexadecanoyl-CoA)
   NADH + H+ + (2E)-Hexadecenoyl-CoA -> NAD + Palmitoyl-CoA  (cytosol)
   Genes: NONO_RS21005 and NONO_RS21270 and NONO_RS21295 and NONO_RS14100
Subsystem: Lipids

1. Phosphoenolpyruvate:glycerone phosphotransferase, EC 2.7.1.121
   Phosphoenolpyruvate + Glycerone <-> Pyruvate + Glycerone-phosphate  (cytosol)
   Genes: NONO_RS09255 or NONO_RS09260
Subsystem: glycerol degradation V

1. rxn11040, EC 1.1.1.343, 1.1.1.44
   NAD + 6-Phospho-D-gluconate <-> NADH + CO2 + D-Ribulose5-phosphate  (cytosol)
   Genes: NONO_RS15440 and NONO_RS36435
Subsystem: heterolactic fermentation

1. F(1)-ATPase, EC 3.6.3.14, 7.1.2.2
   ADP [cytosol] + Phosphate [cytosol] + 4 H+ [extracellular space] <-> H2O [cytosol] + ATP [cytosol] + 3 H+ [cytosol]
   Genes: NONO_RS06225 and NONO_RS06245 and NONO_RS06255 and NONO_RS06250 and NONO_RS06265 and NONO_RS06260
Subsystem: ATP biosynthesis

1. S-adenosyl-L-methionine:uroporphyrinogen-III C-methyltransferase, EC 2.1.1.107
   S-Adenosyl-L-methionine + UroporphyrinogenIII <-> S-Adenosyl-homocysteine + H+ + Precorrin 1  (cytosol)
   Genes: NONO_RS34580 and NONO_RS27180
2. S-adenosyl-L-methionine:precorrin-1 C-methyltransferase, EC 2.1.1.107
   S-Adenosyl-L-methionine + Precorrin 1 <-> S-Adenosyl-homocysteine + Precorrin 2  (cytosol)
   Genes: NONO_RS34580 and NONO_RS27180
Subsystem: adenosylcobalamin biosynthesis II (aerobic)

1. alanine racemase, EC 5.1.1.1
   L-Alanine <-> D-Alanine  (cytosol)
   Genes: NONO_RS05020
2. D-AlanineD-Alanine ligase (ADP-forming), EC 6.3.2.4
   ATP + 2 D-Alanine -> ADP + Phosphate + H+ + Ala-Ala  (cytosol)
Subsystem: D-Alanine metabolism

1. dihydronicotinamide adenine dinucleotide-coenzyme Q reductase, EC 1.6.5.2, 1.6.5.3, 1.6.5.9
   NADH + H+ + Ubiquinone-8 -> NAD + Ubiquinol-8  (cytosol)
   Genes: NONO_RS09820 and NONO_RS14280 and NONO_RS03720 and NONO_RS12750 and NONO_RS23325 and NONO_RS34515 and NONO_RS35135
2. fumarate reductase complex (i.e. FRD, involved in anaerobic respiration, repressed in aerobic respiration), EC 1.3.5.1, 1.3.99.1
   Succinate + Ubiquinone-8 <-> Fumarate + Ubiquinol-8  (cytosol)
   Genes: (NONO_RS26965 and NONO_RS31580 and NONO_RS37235 and NONO_RS05520) or (NONO_RS05530 and NONO_RS05525) or (NONO_RS26965 and NONO_RS37235 and NONO_RS05515 and NONO_RS37240 and NONO_RS05520 and NONO_RS31580)
Subsystem: aerobic respiration I (cytochrome c)

1. geranylgeranyl-diphosphate:isopentenyl-diphosphate transtransferase, EC 2.5.1.81
   Isopentenyldiphosphate + Geranylgeranyl diphosphate -> PPi + H+ + pendp  (cytosol)
   Genes: NONO_RS34265
Subsystem: ophiobolin F biosynthesis

1. UDP-N-acetyl-D-glucosamine:undecaprenyl-phosphate N-acetyl-D-glucosamine phosphotransferase, EC 2.7.8.33
   UDP-N-acetylglucosamine + Undecaprenylphosphate <-> UMP + Undecaprenyl diphospho N-acetyl-glucosamine  (cytosol)
   Genes: NONO_RS06220
Subsystem: enterobacterial common antigen biosynthesis

1. PPTT, EC 2.5.1.-, 2.5.1.33
   Isopentenyldiphosphate + pendp -> PPi + H+ + all-trans-Hexaprenyl diphosphate  (cytosol)
   Genes: NONO_RS34265
Subsystem: Quinone Biosynthesis

1. trans-2-hexenoyl-CoA  reductase (NAD+), EC 1.3.1.44
   NADH + H+ + (2E)-Hexenoyl-CoA -> NAD + Hexanoyl-CoA  (cytosol)
   Genes: NONO_RS21005 and NONO_RS21270 and NONO_RS21295 and NONO_RS14100
Subsystem: pyruvate fermentation to hexanol (engineered)

1. pyruvic (cytochrome b1) dehydrogenase, EC 1.2.2.2, 1.2.5.1
   H2O + Pyruvate + Ubiquinone-8 -> CO2 + Acetate + Ubiquinol-8  (cytosol)
   Genes: NONO_RS12510
Subsystem: pyruvate to cytochrome bo oxidase electron transfer

1. acyl-coenzyme A ligase, EC 6.2.1.3
   ATP + CoA + ocdca -> PPi + AMP + H+ + strcoa  (cytosol)
   Genes: NONO_RS26495 and NONO_RS21685 and NONO_RS20965 and NONO_RS20605 and NONO_RS31735 and NONO_RS24985 and NONO_RS16320 and NONO_RS37185 and NONO_RS16590 and NONO_RS36580 and NONO_RS13050 and NONO_RS31500 and NONO_RS29100 and NONO_RS06765 and NONO_RS24955 and NONO_RS05340 and NONO_RS16575 and NONO_RS26115 and NONO_RS18935 and NONO_RS31765 and NONO_RS14375 and NONO_RS19180 and NONO_RS02665 and NONO_RS04015 and NONO_RS16275 and NONO_RS17910 and NONO_RS16280 and NONO_RS03345 and NONO_RS16245 and NONO_RS08220 and NONO_RS09050 and NONO_RS16550 and NONO_RS20615 and NONO_RS13170 and NONO_RS25545 and NONO_RS37165 and NONO_RS13585 and NONO_RS25000 and NONO_RS18760 and NONO_RS23070 and NONO_RS07135 and NONO_RS14300 and NONO_RS13965 and NONO_RS15750 and NONO_RS21080 and NONO_RS07085 and NONO_RS03175 and NONO_RS13485 and NONO_RS19035 and NONO_RS13535 and NONO_RS23460 and NONO_RS17880 and NONO_RS01705 and NONO_RS21440 and NONO_RS08555 and NONO_RS18905 and NONO_RS18480 and NONO_RS38075 and NONO_RS10220 and NONO_RS17630 and NONO_RS17460 and NONO_RS25725 and NONO_RS31415 and NONO_RS12545 and NONO_RS16545 and NONO_RS24930 and NONO_RS18990 and NONO_RS19005 and NONO_RS24870 and NONO_RS13540 and NONO_RS23675 and NONO_RS25060 and NONO_RS03290 and NONO_RS08215 and NONO_RS13460 and NONO_RS13020 and NONO_RS02525
2. acyl-coenzyme A ligase, EC 6.2.1.3
   ATP + CoA + Myristic acid -> PPi + AMP + H+ + Myristoyl-CoA  (cytosol)
   Genes: NONO_RS26495 and NONO_RS21685 and NONO_RS37185 and NONO_RS20605 and NONO_RS24985 and NONO_RS16320 and NONO_RS16590 and NONO_RS20965 and NONO_RS31735 and NONO_RS36580 and NONO_RS13050 and NONO_RS31500 and NONO_RS29100 and NONO_RS06765 and NONO_RS24955 and NONO_RS05340 and NONO_RS16575 and NONO_RS26115 and NONO_RS18935 and NONO_RS31765 and NONO_RS14375 and NONO_RS19180 and NONO_RS02665 and NONO_RS16275 and NONO_RS04015 and NONO_RS17910 and NONO_RS16280 and NONO_RS03345 and NONO_RS09050 and NONO_RS08220 and NONO_RS16245 and NONO_RS16550 and NONO_RS20615 and NONO_RS13170 and NONO_RS13585 and NONO_RS25545 and NONO_RS37165 and NONO_RS25060 and NONO_RS25000 and NONO_RS18760 and NONO_RS23070 and NONO_RS07135 and NONO_RS14300 and NONO_RS15750 and NONO_RS21080 and NONO_RS03175 and NONO_RS13485 and NONO_RS19035 and NONO_RS13965 and NONO_RS23460 and NONO_RS13535 and NONO_RS17880 and NONO_RS01705 and NONO_RS21440 and NONO_RS08555 and NONO_RS38075 and NONO_RS18905 and NONO_RS18480 and NONO_RS10220 and NONO_RS17630 and NONO_RS17460 and NONO_RS25725 and NONO_RS31415 and NONO_RS12545 and NONO_RS16545 and NONO_RS24930 and NONO_RS19005 and NONO_RS18990 and NONO_RS13540 and NONO_RS24870 and NONO_RS23675 and NONO_RS07085 and NONO_RS03290 and NONO_RS08215 and NONO_RS13460 and NONO_RS13020 and NONO_RS02525
Subsystem: long-chain fatty acid activation

1. isobutyryl-CoA dehydrogenase, EC 1.3.8.-
   FADH2 + Methacrylyl-CoA -> FAD + H+ + Isobutyryl-CoA  (cytosol)
   Genes: NONO_RS06035 or NONO_RS08320
Subsystem: L-valine degradation I

1. 3-Hydroxy-2-methylpropanoate:NAD+ oxidoreductase, EC 1.1.1.31
   NAD + 3-Hydroxyisobutyrate <-> NADH + H+ + 3-Oxo-2-methylpropanoate  (cytosol)
   Genes: (NONO_RS06045 and NONO_RS20845 and NONO_RS01690 and NONO_RS16535) or (NONO_RS21445 and NONO_RS06835 and NONO_RS23100 and NONO_RS00385 and NONO_RS34905 and NONO_RS16365 and NONO_RS01410 and NONO_RS08510 and NONO_RS21650 and NONO_RS13570)
Subsystem: Valine, leucine, and isoleucine metabolism

1. 2-oxoglutarate synthase (rev), EC 1.2.7.3
   CO2 + H+ + Succinyl-CoA + Reducedferredoxin <-> CoA + 2-Oxoglutarate + Oxidizedferredoxin  (cytosol)
   Genes: NONO_RS22515 or NONO_RS22510
Subsystem: Central Metabolism

1. Succinate:(acceptor) oxidoreductase, EC 1.3.99.1
   Fumarate + FADH2 -> FAD + Succinate + H+  (cytosol)
   Genes: NONO_RS05530 or NONO_RS05525 or (NONO_RS26965 and NONO_RS37235 and NONO_RS05515 and NONO_RS37240 and NONO_RS05520 and NONO_RS31580)
Subsystem: Carbon fixation pathways in prokaryotes

1. 2-Oxoglutarate dehydrogenase complex, EC 1.2.1.M9, 1.2.4.2, 1.8.1.4
   NAD + CoA + 2-Oxoglutarate <-> NADH + CO2 + Succinyl-CoA  (cytosol)
   Genes: NONO_RS31460 or NONO_RS31460
Subsystem: superpathway of cytosolic glycolysis (plants), pyruvate dehydrogenase and TCA cycle

1. potassium transport out via proton antiport, EC 2.A.37.-.-
   H+ [extracellular space] + K+ [cytosol] <-> H+ [cytosol] + K+ [extracellular space]
   Genes: NONO_RS26160 and NONO_RS26155
Subsystem: Channel-type facilitator

1. AMID5, EC 3.5.1.4
   H2O + Acrylamide -> NH3 + Acrylate  (cytosol)
   Genes: NONO_RS11255 and NONO_RS31360
Subsystem: Styrene degradation

1. (R,R)-tartrate carboxy-lyase (D-glycerate-forming), EC 4.1.1.73
   H+ + Tartrate -> CO2 + Glycerate  (cytosol)
   Genes: NONO_RS27050
Subsystem: Carbohydrates and related molecules

1. UDPglucose:D-glucose-6-phosphate 1-alpha-D-glucosyltransferase, EC 2.4.1.15
   UDP-glucose + D-glucose-6-phosphate <-> UDP + Trehalose 6-phosphate  (cytosol)
   Genes: NONO_RS02785
Subsystem: trehalose biosynthesis I

1. adenylate kinase (Inorganic triphosphate)
   AMP + Triphosphate <-> ADP + PPi  (cytosol)
   Genes: NONO_RS04535
Subsystem: Nucleotide Metabolism

1. arsenite transporter via uniport
   Arsenite [cytosol] <-> Arsenite [extracellular space]
   Genes: NONO_RS22375
Subsystem: arsenic detoxification (mammals)

1. (S)-dihydroorotate:quinone oxidoreductase, EC 1.3.3.1, 1.3.5.2
   S-Dihydroorotate + Ubiquinone-8 -> Orotate + Ubiquinol-8  (cytosol)
   Genes: NONO_RS18475
Subsystem: superpathway of histidine, purine, and pyrimidine biosynthesis

1. Ferredoxin:NADP+ oxidoreductase, EC 1.18.1.2
   NADP + H+ + Reducedferredoxin <-> NADPH + Oxidizedferredoxin  (cytosol)
   Genes: NONO_RS33975 and NONO_RS17820 and NONO_RS35560 and NONO_RS28815 and NONO_RS13000 and NONO_RS25155
Subsystem: Respiration

1. ATP:Sedoheptulose 7-phosphate 1-phosphotransferase, EC 2.7.1.11
   ATP + Sedoheptulose7-phosphate <-> ADP + H+ + Sedoheptulose 1,7-bisphosphate  (cytosol)
   Genes: NONO_RS28265
Subsystem: sedoheptulose bisphosphate bypass

1. S-adenosyl-L-methionine:(E)-prop-1-ene-1,2,3-tricarboxylate 2'-O-methyltransferase, EC 2.1.1.144
   S-Adenosyl-L-methionine + trans-Aconitate <-> S-Adenosyl-homocysteine + (E)-3-(Methoxycarbonyl)pent-2-enedioate  (cytosol)
   Genes: NONO_RS14395
Subsystem: Alternate Carbon

1. D-glucose-6-phosphate:NADP+ 1-oxidoreductase, EC 1.1.1.363, 1.1.1.49
   NADP + D-glucose-6-phosphate <-> NADPH + H+ + 6-phospho-D-glucono-1-5-lactone  (cytosol)
   Genes: NONO_RS21985
Subsystem: pentose phosphate pathway (oxidative branch) I

1. fatty-acid--CoA ligase (octadecenoate)
   ATP + CoA + octadecenoate -> PPi + AMP + Octadecenoyl-CoA  (cytosol)
   Genes: NONO_RS26495 and NONO_RS21685 and NONO_RS31735 and NONO_RS20605 and NONO_RS20965 and NONO_RS16320 and NONO_RS16590 and NONO_RS24985 and NONO_RS37185 and NONO_RS36580 and NONO_RS13050 and NONO_RS31500 and NONO_RS29100 and NONO_RS06765 and NONO_RS05340 and NONO_RS16575 and NONO_RS26115 and NONO_RS18935 and NONO_RS31765 and NONO_RS14375 and NONO_RS19180 and NONO_RS02665 and NONO_RS16275 and NONO_RS04015 and NONO_RS17910 and NONO_RS16280 and NONO_RS09050 and NONO_RS16245 and NONO_RS03345 and NONO_RS08220 and NONO_RS16550 and NONO_RS20615 and NONO_RS13170 and NONO_RS13585 and NONO_RS37165 and NONO_RS25545 and NONO_RS25060 and NONO_RS25000 and NONO_RS18760 and NONO_RS23070 and NONO_RS07135 and NONO_RS14300 and NONO_RS13965 and NONO_RS15750 and NONO_RS03175 and NONO_RS07085 and NONO_RS13485 and NONO_RS19035 and NONO_RS21080 and NONO_RS23460 and NONO_RS13535 and NONO_RS17880 and NONO_RS01705 and NONO_RS21440 and NONO_RS08555 and NONO_RS18480 and NONO_RS18905 and NONO_RS38075 and NONO_RS10220 and NONO_RS17630 and NONO_RS17460 and NONO_RS25725 and NONO_RS31415 and NONO_RS12545 and NONO_RS16545 and NONO_RS24930 and NONO_RS18990 and NONO_RS19005 and NONO_RS13540 and NONO_RS24870 and NONO_RS23675 and NONO_RS24955 and NONO_RS03290 and NONO_RS08215 and NONO_RS13460 and NONO_RS13020 and NONO_RS02525
Subsystem: Fatty acid activation

1. L-Aspartate-4-semialdehyde hydro-lyase (adding pyruvate and cyclizing), EC 4.2.1.52
   Pyruvate + L-Aspartate4-semialdehyde -> 2 H2O + H+ + Dihydrodipicolinate  (cytosol)
Subsystem: L-lysine biosynthesis I

1. b-ketoacyl synthetase (n-C18:1)
   15 NADPH + Acetyl-CoA + 22 H+ + 8 Malonyl-CoA -> 7 H2O + 15 NADP + 9 CoA + 8 CO2 + octadecenoate  (cytosol)
Subsystem: Fatty acid synthesis

1. 4-Hydroxybenzaldehyde:NADP+ oxidoreductase, EC 1.2.1.7
   H2O + NADP + p-Hydroxybenzaldehyde -> NADPH + 2 H+ + 4-Hydroxybenzoate  (cytosol)
Subsystem: Toluene degradation

1. D-arabinose-5-phosphate aldose-ketose-isomerase, EC 5.3.1.13
   D-Ribulose5-phosphate -> D-Arabinose5-phosphate  (cytosol)
Subsystem: superpathway of (Kdo)2-lipid A biosynthesis

1. diaminopimelate dehydrogenase
   NADPH + NH3 + 2 H+ + tetrahydrodipicolinate -> NADP + meso-2,6-Diaminopimelate  (cytosol)
Subsystem: Threonine and Lysine Metabolism

1. calcium transport in/out via proton antiporter, EC 2.A.19.-.-
   Ca2+ [extracellular space] + H+ [cytosol] -> Ca2+ [cytosol] + H+ [extracellular space]
Subsystem: Transport, extracellular